SRR9275506.asm1 (Gibbons-Lab/2021_microbiome_course_data): Folate Metabolism
Organism: an organism or community that the file does not name
13 reactions and 12 genes.
The model file names no subsystems; reactions are grouped by the subsystem or pathway that their identifiers have in BiGG, VMH, KEGG or MetaCyc, so a group may be only a fragment of its pathway.

reaction | equation | compartment | EC | gene rule | PMID
FOLR2: Folate reductase | Folate + NADPH + H+ → 7,8-Dihydrofolate + NADP+ | cytosol | 1.5.1.3 | k141_56_217 | -
FTHFLi: Formate-tetrahydrofolate ligase | ATP + Formate + 5,6,7,8-Tetrahydrofolate → 10-Formyltetrahydrofolate + ADP + Phosphate | cytosol | 6.3.4.3 | k141_20_3 or k141_33_143 | -
MTHFC: Methenyltetrahydrofolate cyclohydrolase | H2O + 5,10-Methenyltetrahydrofolate ⇌ 10-Formyltetrahydrofolate + H+ | cytosol | 1.5.1.15, 3.5.4.9 | k141_20_3 or k141_33_143 | -
GLYCL: Glycine Cleavage System | Glycine + NAD+ + 5,6,7,8-Tetrahydrofolate → CO2 + 5,10-Methylenetetrahydrofolate + NADH + Ammonium | cytosol | 1.4.4.2, 1.8.1.4, 2.1.2.10 | k141_8_18 or (k141_28_221 and k141_8_18) | -
MTHFD: Methylenetetrahydrofolate dehydrogenase (NADP) | 5,10-Methylenetetrahydrofolate + NADP+ ⇌ 5,10-Methenyltetrahydrofolate + NADPH | cytosol | 1.5.1.5 | k141_20_3 or k141_33_143 | -
MTHFC_1: Methenyltetrahydrofolate cyclohydrolase | H2O + 5,10-Methenyltetrahydrofolate → 10-Formyltetrahydrofolate + H+ | cytosol | 1.5.1.15, 3.5.4.9 | k141_33_143 | -
THFAT: Tetrahydrofolate aminomethyltransferase | H2O + 5,10-Methenyltetrahydrofolate → 5-Formyltetrahydrofolate + H+ | cytosol | 2.1.2.10 | k141_28_168 | -
FTHFCL: 5 formethyltetrahydrofolate cyclo ligase | 5-Formyltetrahydrofolate + ATP → ADP + 5,10-Methenyltetrahydrofolate + Phosphate | cytosol | 6.3.3.2 | k141_56_120 | -
MTHFD2i: Methylenetetrahydrofolate dehydrogenase  NAD | 5,10-Methylenetetrahydrofolate + NAD+ → 5,10-Methenyltetrahydrofolate + NADH | cytosol | 1.5.1.15 | k141_33_143 | -
MTHFR2: 5,10-methylenetetrahydrofolate reductase (NADH) | 2 H+ + 5,10-Methylenetetrahydrofolate + NADH → 5-Methyltetrahydrofolate + NAD+ | cytosol | 1.5.1.20 | k141_33_54 | -
MTHFR3: 5 10 methylenetetrahydrofolatereductase  NADPH | 2 H+ + 5,10-Methylenetetrahydrofolate + NADPH → 5-Methyltetrahydrofolate + NADP+ | cytosol | 1.5.1.20 | k141_33_54 or k141_35_228 | -
HPPK: 2-amino-4-hydroxy-6-hydroxymethyldihydropteridine diphosphokinase | 2 Amino 4 hydroxy 6 hydroxymethyl 7 8 dihydropteridine + ATP → 2 Amino 4 hydroxy 6 hydroxymethyl 7 8 dihydropteridine diphosphate + AMP + H+ | cytosol | - | k141_56_228 or k141_56_230 | -
FOLD3: Dihydropteroate synthase | 2 Amino 4 hydroxy 6 hydroxymethyl 7 8 dihydropteridine diphosphate + 4-Aminobenzoate → Dihydropteroate + Diphosphate | cytosol | 2.5.1.15 | k141_56_229 | -